Alternate Carbon Metabolism in an organism or community that the file does not name
Subsystem of NT5042 (franciscozorrilla/melanie_screen_GEMs), a genome-scale metabolic model of an organism or community that the file does not name. It holds 74 reactions and 71 genes.
The model file names no subsystems; reactions are grouped by the subsystem or pathway that their identifiers have in BiGG, VMH, KEGG or MetaCyc, so a group may be only a fragment of its pathway.

reaction | equation | compartment | EC | gene rule | PMID
2hh24dd hydratase | H2O + 2-Hydroxyhepta-2-4-dienedioate -> 2,4-Dihydroxyhept-2-enedioate | cytosol | - | - | -
2,4-dihydroxyhept-2-ene-1,7-dioic acid aldolase | 2,4-Dihydroxyhept-2-enedioate -> Pyruvate + Succinic semialdehyde | cytosol | 4.1.2.52 | - | -
2-dehydro-3-deoxy-6-phosphogalactonate aldolase | 2-Dehydro-3-deoxy-D-galactonate 6-phosphate <-> Glyceraldehyde 3-phosphate + Pyruvate | cytosol | 4.1.2.55 | NC_014334_2_2399 | -
Tagatose-bisphosphate aldolase | D-Tagatose 1,6-biphosphate <-> Dihydroxyacetone phosphate + Glyceraldehyde 3-phosphate | cytosol | 4.1.2.40 | NC_014334_2_180 or NC_014334_2_2516 or NC_014334_2_570 | -
Glycerol-3-phosphate dehydrogenase (NADP) | Glycerol 3-phosphate + Nicotinamide adenine dinucleotide phosphate <-> Dihydroxyacetone phosphate + H+ + Nicotinamide adenine dinucleotide phosphate - reduced | cytosol | 1.1.1.94 | NC_014334_2_801 | -
5-dehydro-D-gluconate reductase | 5-Dehydro-D-gluconate + H+ + Nicotinamide adenine dinucleotide phosphate - reduced <-> D-Gluconate + Nicotinamide adenine dinucleotide phosphate | cytosol | 1.1.1.69 | NC_014334_2_479 | -
Gluconokinase | ATP + D-Gluconate -> 6-Phospho-D-gluconate + ADP + H+ | cytosol | 2.7.1.12 | NC_014334_2_252 | -
Arbutin 6-phosphate glucohydrolase | Arbutin 6-phosphate + H2O -> D-Glucose 6-phosphate + Hydroquinone | cytosol | 3.2.1.86 | NC_014334_2_1619 or NC_014334_2_1963 | -
Phosphoglucomutase | D-Glucose 1-phosphate <-> D-Glucose 6-phosphate | cytosol | 5.4.2.5 | NC_014334_2_1060 or NC_014334_2_874 | -
N-acetylmuramate 6-phosphate hydrolase | N-acetylmuramate 6-phosphate + H2O -> N-Acetyl-D-glucosamine 6-phosphate + D-Lactate | cytosol | 4.2.1.126 | NC_014334_2_115 | -
N-acetylglucosamine-6-phosphate deacetylase | N-Acetyl-D-glucosamine 6-phosphate + H2O -> Acetate + D-Glucosamine 6-phosphate | cytosol | 3.5.1.25 | NC_014334_2_1646 | -
Glucosamine-6-phosphate deaminase | D-Glucosamine 6-phosphate + H2O -> D-Fructose 6-phosphate + Ammonium | cytosol | 3.5.99.6 | NC_014334_2_2646 | -
D-fructose 6-phosphate phosphatase | D-Fructose 6-phosphate + H2O -> D-Fructose + Phosphate | cytosol | - | NC_014334_2_2621 | -
Hexokinase (D-fructose:ATP) | ATP + D-Fructose -> ADP + D-Fructose 6-phosphate + H+ | cytosol | 2.7.1.4 | NC_014334_2_1870 | -
Mannitol-1-phosphate 5-dehydrogenase | D-Mannitol 1-phosphate + Nicotinamide adenine dinucleotide <-> D-Fructose 6-phosphate + H+ + Nicotinamide adenine dinucleotide - reduced | cytosol | 1.1.1.17 | NC_014334_2_2642 or NC_014334_2_392 | -
Mannose-6-phosphate isomerase | D-Mannose 6-phosphate <-> D-Fructose 6-phosphate | cytosol | 5.3.1.8 | NC_014334_2_297 | -
Sorbitol-6-phosphate dehydrogenase | Nicotinamide adenine dinucleotide + D-Sorbitol 6-phosphate <-> D-Fructose 6-phosphate + H+ + Nicotinamide adenine dinucleotide - reduced | cytosol | 1.1.1.140 | NC_014334_2_2517 | -
N-acetylmannosamine 6-phosphate epimerase | N-Acetyl-D-mannosamine 6-phosphate <-> N-Acetyl-D-glucosamine 6-phosphate | cytosol | 5.1.3.9 | - | -
Alcohol dehydrogenase (glycerol) | D-Glyceraldehyde + H+ + Nicotinamide adenine dinucleotide - reduced <-> Glycerol + Nicotinamide adenine dinucleotide | cytosol | 1.1.1.72 | NC_014334_2_1902 | -
Glycerol dehydrogenase | Glycerol + Nicotinamide adenine dinucleotide -> Dihydroxyacetone + H+ + Nicotinamide adenine dinucleotide - reduced | cytosol | 1.1.1.6 | NC_014334_2_2654 | -
Dihydroxyacetone phosphotransferase | Dihydroxyacetone + Phosphoenolpyruvate -> Dihydroxyacetone phosphate + Pyruvate | cytosol | 2.7.1.121 | NC_014334_2_428 and NC_014334_2_429 | -
Glycerol kinase | ATP + Glycerol -> ADP + Glycerol 3-phosphate + H+ | cytosol | 2.7.1.30 | NC_014334_2_2393 or NC_014334_2_555 | -
Glycerol-3-phosphatase | Glycerol 3-phosphate + H2O -> Glycerol + Phosphate | cytosol | 3.1.3.21 | NC_014334_2_2621 | -
N-acetyl-D-mannosamine kinase | N-Acetyl-D-mannosamine + ATP -> N-Acetyl-D-mannosamine 6-phosphate + ADP + H+ | cytosol | 2.7.1.60 | NC_014334_2_799 | -
L-fucose isomerase | D Arabinose <-> D-Ribulose | cytosol | 5.3.1.3 | NC_014334_2_2010 | -
L-ascorbate 6-phosphate lactonase | L-ascorbate-6-phosphate + H2O -> 3-keto-L-gulonate-6-phosphate + H+ | cytosol | 3.1.1.- | NC_014334_2_2496 | -
3-keto-L-gulonate 6-phosphate decarboxylase | 3-keto-L-gulonate-6-phosphate + H+ -> CO2 + L-Xylulose 5-phosphate | cytosol | 4.1.1.85 | NC_014334_2_2492 | -
L-xylulose 5-phosphate 3-epimerase | L-Xylulose 5-phosphate -> L-Ribulose 5-phosphate | cytosol | 5.1.3.22 | NC_014334_2_2490 | -
L-ribulose-phosphate 4-epimerase | L-Ribulose 5-phosphate <-> D-Xylulose 5-phosphate | cytosol | 5.1.3.4 | NC_014334_2_2409 or NC_014334_2_2488 | -
6-phospho-beta-glucosidase | H2O + 6pgg c -> D-Glucose 6-phosphate + D-Glucose | cytosol | - | NC_014334_2_1619 | -
Butyraldehyde:ferredoxin oxidoreductase | Butanal + H2O + Ferredoxin (oxidized form 4:2) <-> Butyrate (n-C4:0) + 3 H+ + Ferredoxin (reduced form 4:2) | cytosol | - | - | -
4-methyl-2-oxopentaoate dehydrogenase (ferredoxin) | 4-Methyl-2-oxopentanoate + Coenzyme A + Ferredoxin (oxidized form 4:2) <-> CO2 + H+ + Isovaleryl-CoA + Ferredoxin (reduced form 4:2) | cytosol | - | - | -
2-dehydro-3-deoxygluconokinase | 2-Dehydro-3-deoxy-D-gluconate + ATP -> 2-Dehydro-3-deoxy-D-gluconate 6-phosphate + ADP + H+ | cytosol | 2.7.1.45 | NC_014334_2_2432 | -
Deoxyribokinase | ATP + Deoxyribose -> 2-Deoxy-D-ribose 5-phosphate + ADP + H+ | cytosol | 2.7.1.15 | NC_014334_2_342 | -
Deoxyribose-phosphate aldolase | 2-Deoxy-D-ribose 5-phosphate -> Acetaldehyde + Glyceraldehyde 3-phosphate | cytosol | 4.1.2.4 | NC_014334_2_284 | -
Phosphopentomutase 2 (deoxyribose) | 2-Deoxy-D-ribose 1-phosphate <-> 2-Deoxy-D-ribose 5-phosphate | cytosol | 5.4.2.7 | NC_014334_2_285 | -
Beta-fructofuranosidase | H2O + Sucrose 6-phosphate -> D-Fructose + D-Glucose 6-phosphate | cytosol | 3.2.1.26 | NC_014334_2_1885 | -
Fructose-1-phosphate kinase | ATP + D-Fructose 1-phosphate -> ADP + D-Fructose 1,6-bisphosphate + H+ | cytosol | 2.7.1.56 | NC_014334_2_1209 | -
Galactonate dehydratase | D-Galactonate -> 2-Dehydro-3-deoxy-D-galactonate + H2O | cytosol | 4.2.1.6 | NC_014334_2_2395 or NC_014334_2_2399 | -
2-dehydro-3-deoxygalactonokinase | 2-Dehydro-3-deoxy-D-galactonate + ATP -> 2-Dehydro-3-deoxy-D-galactonate 6-phosphate + ADP + H+ | cytosol | 2.7.1.58 | - | -
A-galactosidase (melibiose) | H2O + Melibiose -> D-Galactose + D-Glucose | cytosol | 3.2.1.22 | NC_014334_2_1863 or NC_014334_2_414 or NC_014334_2_832 or NC_014334_2_894 | -
Galactokinase | ATP + D-Galactose <-> ADP + Alpha-D-Galactose 1-phosphate + H+ | cytosol | 2.7.1.6 | NC_014334_2_557 | -
Galactitol-1-phosphate dehydrogenase | Galactitol 1-phosphate + Nicotinamide adenine dinucleotide <-> H+ + Nicotinamide adenine dinucleotide - reduced + D-Tagatose 6-phosphate | cytosol | 1.1.1.251, 1.1.1. | NC_014334_2_2521 | -
Phosphofructokinase | ATP + D-Tagatose 6-phosphate -> ADP + H+ + D-Tagatose 1,6-biphosphate | cytosol | 2.7.1.56 | NC_014334_2_1223 or NC_014334_2_180 or NC_014334_2_569 | -
Hydroxypyruvate reductase (NADH) | H+ + Hydroxypyruvate + Nicotinamide adenine dinucleotide - reduced -> (R)-Glycerate + Nicotinamide adenine dinucleotide | cytosol | 1.1.1.81 | NC_014334_2_210 | -
Ketoinositol reductase | Myo-Inositol + Nicotinamide adenine dinucleotide phosphate <-> H+ + Nicotinamide adenine dinucleotide phosphate - reduced + 2-Inosose | cytosol | - | NC_014334_2_246 | -
Lactaldehyde dehydrogenase | H2O + L-Lactaldehyde + Nicotinamide adenine dinucleotide -> 2 H+ + L-Lactate + Nicotinamide adenine dinucleotide - reduced | cytosol | 1.2.1.22 | NC_014334_2_2187 | -
Lacaldehyde reductase (S-propane-1,2-diol forming) | H+ + L-Lactaldehyde + Nicotinamide adenine dinucleotide - reduced <-> (S)-Propane-1,2-diol + Nicotinamide adenine dinucleotide | cytosol | 1.1.1.77 | - | -
2-O-alpha-mannosyl-6-phosphate-D-glycerate hydrolase | H2O + 2(alpha-D-Mannosyl-6-phosphate)-D-glycerate -> (R)-Glycerate + D-Mannose 6-phosphate | cytosol | 3.2.1.170 | NC_014334_2_2406 or NC_014334_2_372 | -
Mannose 6-phosphate phosphatase | H2O + D-Mannose 6-phosphate -> D-Mannose + Phosphate | cytosol | - | NC_014334_2_2621 or NC_014334_2_709 | -
Hexokinase (D-mannose:ATP) | ATP + D-Mannose -> ADP + H+ + D-Mannose 6-phosphate | cytosol | 2.7.1.7 | - | -
Phosphomannomutase | D-Mannose 1-phosphate <-> D-Mannose 6-phosphate | cytosol | 5.4.2.8 | NC_014334_2_803 | -
Maltodextrin glucosidase (maltoheptaose) | H2O + Maltoheptaose -> D-Glucose + Maltohexaose | cytosol | 3.2.1.20 | NC_014334_2_1803 or NC_014334_2_2415 or NC_014334_2_414 or NC_014334_2_832 | -
Maltodextrin glucosidase (maltohexaose) | H2O + Maltohexaose -> D-Glucose + Maltopentaose | cytosol | 3.2.1.20 | NC_014334_2_1803 or NC_014334_2_2415 or NC_014334_2_414 or NC_014334_2_832 | -
Maltodextrin glucosidase (maltopentaose) | H2O + Maltopentaose -> D-Glucose + Maltotetraose | cytosol | 3.2.1.74 | NC_014334_2_1803 or NC_014334_2_2415 or NC_014334_2_414 or NC_014334_2_832 | -
Maltodextrin glucosidase (maltotetraose) | H2O + Maltotetraose -> D-Glucose + Maltotriose | cytosol | - | NC_014334_2_1803 or NC_014334_2_2415 or NC_014334_2_414 or NC_014334_2_832 | -
Maltodextrin glucosidase (maltotriose) | H2O + Maltotriose -> D-Glucose + Maltose | cytosol | 3.2.1.20 | NC_014334_2_1803 or NC_014334_2_2415 or NC_014334_2_414 or NC_014334_2_832 | -
Maltose trehalose isomerase | Trehalose <-> Maltose | cytosol | 5.4.99.16 | NC_014334_2_369 | -
2-Oxobutanoate formate lyase | 2-Oxobutanoate + Coenzyme A -> Formate + Propanoyl-CoA | cytosol | 2.3.1.54 | NC_014334_2_1268 or NC_014334_2_1269 or (NC_014334_2_1268 and NC_014334_2_1269) | -
Phosphate acetyltransferase | Phosphate + Propanoyl-CoA -> Coenzyme A + Propanoyl phosphate | cytosol | 2.3.1.8 | NC_014334_2_851 | -
Propionate kinase | ADP + Propanoyl phosphate <-> ATP + Propionate (n-C3:0) | cytosol | 2.7.2.15 | NC_014334_2_177 | -
Acetate-CoA ligase (ADP-forming) | ATP + Coenzyme A + Propionate (n-C3:0) -> ADP + Phosphate + Propanoyl-CoA | cytosol | 6.2.1.13 | - | -
Phosphoglycolate phosphatase | 2-Phosphoglycolate + H2O -> Glycolate + Phosphate | cytosol | 3.1.3.18 | NC_014334_2_387 or NC_014334_2_574 or NC_014334_2_646 | -
Glycolate oxidase | Glycolate + Ubiquinone-8 -> Glyoxylate + Ubiquinol-8 | cytosol | - | NC_014334_2_2085 | -
Glycolate oxidase | Glycolate + Menaquinone 8 -> Glyoxylate + Menaquinol 8 | cytosol | - | NC_014334_2_2085 | -
Glycolate oxidase | 2-Demethylmenaquinone 8 + Glycolate -> 2-Demethylmenaquinol 8 + Glyoxylate | cytosol | - | NC_014334_2_2085 | -
Phosphopentomutase | Alpha-D-Ribose 1-phosphate <-> Alpha-D-Ribose 5-phosphate | cytosol | 5.4.2, 5.4.2.2, 5.4.2.7 | NC_014334_2_285 | -
Ribose 5-phosphate phosphatase | H2O + Alpha-D-Ribose 5-phosphate -> Phosphate + D-Ribose | cytosol | - | NC_014334_2_2621 | -
Ribokinase | ATP + D-Ribose -> ADP + H+ + Alpha-D-Ribose 5-phosphate | cytosol | 2.7.1.15 | NC_014334_2_342 | -
Sucrose hydrolyzing enzyme | H2O + Sucrose -> D-Fructose + D-Glucose | cytosol | 3.2.1.48 | NC_014334_2_1885 or NC_014334_2_2415 | -
Trehalose-6-phosphate hydrolase | H2O + Alpha,alpha'-Trehalose 6-phosphate -> D-Glucose 6-phosphate + D-Glucose | cytosol | 3.2.1.93 | NC_014334_2_2415 or NC_014334_2_416 or NC_014334_2_836 | -
UDPglucose 4-epimerase | UDPglucose <-> UDPgalactose | cytosol | 5.1.3.2 | NC_014334_2_1787 or NC_014334_2_558 | -
Xylose isomerase | D-Xylose <-> D-Xylulose | cytosol | 5.3.1.5 | - | -
Xylulokinase | ATP + D-Xylulose -> ADP + H+ + D-Xylulose 5-phosphate | cytosol | 2.7.1.17 | NC_014334_2_179 | -